KBase model GCF_000816185.1: Histidine metabolism
Organism: Campylobacter insulaenigrae NCTC 12927
10 reactions and 8 genes.
The model file names no subsystems; reactions are grouped by the subsystem or pathway that their identifiers have in BiGG, VMH, KEGG or MetaCyc, so a group may be only a fragment of its pathway.

- 2-Oxoglutarate + L-histidinol-phosphate <-> L-Glutamate + imidazole acetol-phosphate in the cytosol. 5-Amino-2-oxopentanoate:2-oxoglutarate aminotransferase (EC 2.6.1.9), encoded by hisC.
- ATP + PRPP -> PPi + H+ + Phosphoribosyl-ATP in the cytosol. 1-(5-phospho-D-ribosyl)-ATP:diphosphate phospho-alpha-D-ribosyl-transferase (EC 2.4.2.17), encoded by hisG.
- H2O + Phosphoribosyl-ATP -> PPi + 2 H+ + Phosphoribosyl-AMP in the cytosol. Phosphoribosyl-ATP pyrophosphohydrolase (EC 3.6.1.31), encoded by hisIE.
- H2O + Phosphoribosyl-AMP <-> phosphoribosylformiminoaicar-phosphate in the cytosol. 1-(5-phospho-D-ribosyl)-AMP 1,6-hydrolase (EC 3.5.4.19), encoded by hisIE.
- H+ + phosphoribosylformiminoaicar-phosphate <-> phosphoribulosylformimino-AICAR-phosphate in the cytosol. N-(5'-Phospho-D-ribosylformimino)-5-amino-1- (5''-phospho-D-ribosyl)-4-imidazolecarboxamide ketol-isomerase (EC 5.3.1.16), encoded by hisA.
- L-Glutamine + phosphoribulosylformimino-AICAR-phosphate -> L-Glutamate + 2 H+ + D-erythro-imidazol-glycerol-phosphate + AICAR in the cytosol. Imidazole-glycerol-3-phosphate synthase (EC 2.4.2.-, 4.1.3.-, 4.3.2.10), encoded by hisH and hisH and hisF.
- D-erythro-imidazol-glycerol-phosphate -> H2O + imidazole acetol-phosphate in the cytosol. D-erythro-1-(Imidazol-4-yl)glycerol 3-phosphate hydro-lyase (EC 4.2.1.19), encoded by hisB.
- H2O + L-histidinol-phosphate -> Phosphate + L-Histidinol in the cytosol. L-Histidinol-phosphate phosphohydrolase (EC 3.1.3.15), encoded by hisB.
- NAD + L-Histidinol <-> NADH + H+ + L-Histidinal in the cytosol. L-Histidinol:NAD+ oxidoreductase (EC 1.1.1.23), encoded by CINS_RS00480.
- H2O + NAD + L-Histidinal -> NADH + 2 H+ + L-Histidine in the cytosol. L-Histidinal:NAD+ oxidoreductase (EC 1.1.1.23), encoded by CINS_RS00480.

Genes: hisC, hisG, hisB, CINS_RS00480, hisIE, hisA, hisH, hisF